Path2Models BMID000000142183: Carbon fixation in photosynthetic organisms
Organism: Vibrio parahaemolyticus BB22OP
20 reactions and 21 genes.
The model assigns no subsystems; reactions are grouped by the KEGG pathway of their KEGG reaction, so a group may be only a fragment of its pathway. Arrows are two-way because the pipeline did not curate directions.

1. D-fructose-1,6-bisphosphate D-glyceraldehyde-3-phosphate-lyase (glycerone-phosphate-forming) (MNXR2184_i), EC 4.1.2.13
   D-fructofuranose 1,6-bisphosphate(4-) ⇌ D-glyceraldehyde 3-phosphate + glycerone phosphate  (intracellular)
   Genes: VPBB_2419

2. D-glyceraldehyde-3-phosphate:NAD+ oxidoreductase (phosphorylating) (MNXR2549_i), EC 1.2.1.12, 1.2.1.13, 1.2.1.59
   H(+) + NADH(2-) + 3-phosphonato-D-glyceroyl phosphate(4-) ⇌ D-glyceraldehyde 3-phosphate + NAD(+) + phosphate  (intracellular)
   Genes: VPBB_2807 or VPBB_A1130

3. D-glyceraldehyde-3-phosphate aldose-ketose-isomerase (MNXR5115_i), EC 5.3.1.1
   glycerone phosphate ⇌ D-glyceraldehyde 3-phosphate  (intracellular)
   Genes: VPBB_0251

4. Sedoheptulose-7-phosphate:D-glyceraldehyde-3-phosphate glycolaldehyde transferase (MNXR56324_i), EC 2.2.1.1
   sedoheptulose 7-phosphate(2-) + D-glyceraldehyde 3-phosphate ⇌ D-xylulose 5-phosphate(2-) + D-ribose 5-phosphate  (intracellular)
   Genes: VPBB_2425 or VPBB_A1082

5. D-ribose-5-phosphate aldose-ketose-isomerase (MNXR55894_i), EC 5.3.1.20, 5.3.1.6
   D-ribulose 5-phosphate(2-) ⇌ D-ribose 5-phosphate  (intracellular)
   Genes: VPBB_2412

6. D-Ribulose-5-phosphate 3-epimerase (MNXR4653_i), EC 5.1.3.1
   D-xylulose 5-phosphate(2-) ⇌ D-ribulose 5-phosphate(2-)  (intracellular)
   Genes: VPBB_2599

7. ATP:D-ribulose-5-phosphate 1-phosphotransferase (MNXR8268_i), EC 2.7.1.19
   H(+) + D-ribulose 1,5-bisphosphate(4-) + ADP ⇌ D-ribulose 5-phosphate(2-) + ATP  (intracellular)
   Genes: VPBB_2646

8. D-Fructose 6-phosphate:D-glyceraldehyde-3-phosphate glycolaldehyde transferase (MNXR35646_i), EC 2.2.1.1
   D-xylulose 5-phosphate(2-) + D-erythrose 4-phosphate(2-) ⇌ D-glyceraldehyde 3-phosphate + beta-D-fructofuranose 6-phosphate(2-)  (intracellular)
   Genes: VPBB_2425 or VPBB_A1082

9. D-glyceraldehyde-3-phosphate:NADP+ oxidoreductase (phosphorylating) (MNXR2550_i), EC 1.2.1.13, 1.2.1.59
   H(+) + 3-phosphonato-D-glyceroyl phosphate(4-) + NADPH ⇌ NADP(+) + D-glyceraldehyde 3-phosphate + phosphate  (intracellular)
   Genes: VPBB_2807 or VPBB_A1130

10. (S)-Malate:NADP+ oxidoreductase(oxaloacetate-decarboxylating) (MNXR3471_i), EC 1.1.1.38, 1.1.1.39, 1.1.1.40, 4.1.1.3
   CO(2) + pyruvate + NADPH ⇌ NADP(+) + (S)-malate  (intracellular)
   Genes: VPBB_2624

11. (S)-malate:NAD+ oxidoreductase (MNXR3464_i), EC 1.1.1.299, 1.1.1.37, 1.1.1.38
   H(+) + NADH(2-) + oxaloacetate ⇌ NAD(+) + (S)-malate  (intracellular)
   Genes: VPBB_0334

12. (S)-malate:NAD+ oxidoreductase (decarboxylating) (MNXR3470_i), EC 1.1.1.38, 1.1.1.39, 1.1.1.40, 4.1.1.3
   NAD(+) + (S)-malate ⇌ NADH(2-) + CO(2) + pyruvate  (intracellular)
   Genes: VPBB_1182 or VPBB_2624

13. ATP:oxaloacetate carboxy-lyase (transphosphorylating;phosphoenolpyruvate-forming) (MNXR4383_i), EC 4.1.1.49
   CO(2) + ADP + phosphoenolpyruvate ⇌ ATP + oxaloacetate  (intracellular)
   Genes: VPBB_0119 or VPBB_2618

14. phosphate:oxaloacetate carboxy-lyase (adding phosphate;phosphoenolpyruvate-forming) (MNXR4381_i), EC 4.1.1.31
   H(+) + oxaloacetate + phosphate ⇌ CO(2) + H2O + phosphoenolpyruvate  (intracellular)
   Genes: VPBB_2618 or VPBB_0119

15. (S)-malate:NADP+ oxidoreductase (MNXR3468_i), EC 1.1.1.299, 1.1.1.82
   H(+) + oxaloacetate + NADPH ⇌ NADP(+) + (S)-malate  (intracellular)
   Genes: VPBB_0334

16. L-Aspartate:2-oxoglutarate aminotransferase (MNXR32641_i), EC 2.6.1.1
   oxaloacetate + L-glutamate ⇌ 2-oxoglutarate + L-aspartate(1-)  (intracellular)
   Genes: VPBB_0885

17. L-Alanine:2-oxoglutarate aminotransferase (MNXR32635_i), EC 2.6.1.2
   pyruvate + L-glutamate ⇌ 2-oxoglutarate + L-alanine zwitterion  (intracellular)
   Genes: VPBB_0885 or VPBB_1032 or VPBB_2534

18. D-Fructose-1,6-bisphosphate 1-phosphohydrolase (MNXR39683_i), EC 3.1.3.11
   H2O + D-fructofuranose 1,6-bisphosphate(4-) ⇌ beta-D-fructofuranose 6-phosphate(2-) + phosphate  (intracellular)
   Genes: VPBB_0257 or VPBB_0323 or VPBB_2705

19. Sedoheptulose 1,7-bisphosphate D-glyceraldehyde-3-phosphate-lyase (MNXR2186_i), EC 4.1.2.-, 4.1.2.13
   D-erythrose 4-phosphate(2-) + glycerone phosphate ⇌ sedoheptulose 1,7-bisphosphate(4-)  (intracellular)
   Genes: VPBB_2419

20. ATP:3-phospho-D-glycerate 1-phosphotransferase (MNXR4189_i), EC 2.7.2.3
   3-phosphonato-D-glyceroyl phosphate(4-) + ADP ⇌ 3-phospho-D-glycerate + ATP  (intracellular)
   Genes: VPBB_2420